One subsystem of recon3d_qflux (kemplab/FBA-pipeline), a genome-scale metabolic model of Homo sapiens: 3 reactions.

1. Formation of Triglycerides in Adipocytes
   2 H2O + Palmitoyl Coenzyme A (N-C16:0 Coenzyme A) + 2 Linoleic Coenzyme A + Stearoyl Coenzyme A (N-C18:0 Coenzyme A) + 2 Octadecenoyl Coenzyme A (N-C18:1 Coenzyme A) + 2 Glycerol 3-Phosphate => 2 Orthophosphate + 6 CoA + 2 Triglyceride  (cytosol)
   Note: formation of triglycrides from fatty acids and its storage in adipocytes depends highly on the fatty acid intake. However, C18:2 has been shown to be highly correlated with adipocity, whereas other omega 3- fatty acids like C20:5 and C22:6 have protective effects.

2. Formation of Triglycerides in Adipocytes, Nonessential Fas
   2 H2O + Palmitoyl Coenzyme A (N-C16:0 Coenzyme A) + Palmitoleyl Coenzyme A + Myristoyl Coenzyme A + Stearoyl Coenzyme A (N-C18:0 Coenzyme A) + 2 Octadecenoyl Coenzyme A (N-C18:1 Coenzyme A) + 2 Glycerol 3-Phosphate => 2 Orthophosphate + 6 CoA + 2 Triglyceride  (cytosol)
   Note: formation of triglycerides from fatty acids and its storage in adipocytes depends highly on the fatty acid intake.This FA production objective function uses only nonessential FAs: C14:0, C16:0, C16:1, C18:0, C18:1

3. Formation of Triglycerides in Adipocytes, Essential Fas
   2 H2O + Arachidonoyl Coenzyme A + Alpha-Linolenoyl Coenzyme A + Eicosa-5,8,11,14,17-All-Cis-Pentaenoyl Coenzyme A + Linoleic Coenzyme A + Cervonyl Coenzyme A + 2 Glycerol 3-Phosphate => 2 Orthophosphate + 6 CoA + 2 Triglyceride  (cytosol)
   Note: formation of triglycerides from fatty acids and its storage in adipocytes depends highly on the fatty acid intake.This FA production objective function uses only essential FAs and omega-3/6-FAs: C18:2, C18:3, C20:4, C20:5, C22:6

Subsystem: Triglycerides formation